One subsystem of AGORA2 Escherichia coli 2733950, a genome-scale metabolic model of Escherichia coli 2733950, version 2.01: 5 reactions and 6 genes.

1. 6-phospho-3-hexuloisomerase, EC 5.3.1.27
   D-arabino-6-Phospho-hex-3-ulose <=> D-Fructose 6-phosphate  (cytosol)
   Genes: WP_001149592.1 or EC2733950_RS21010
   MetaNetX MNXR85335

2. alpha,beta-Dihydroxyethyl-TPP:formaldehyde glycolaldehydetransferase
   alpha,beta-Dihydroxyethyl-ThDP + formaldehyde <=> glycerone + H+ + Thiamine diphosphate  (cytosol)
   Genes: WP_001505745.1

3. D-Xylulose-5-phosphate:formaldehyde glycolaldehydetransferase
   formaldehyde + D-xylulose 5-phosphate(2-) <=> glycerone + Glyceraldehyde 3-phosphate  (cytosol)
   Genes: WP_001505745.1

4. formaldehyde dehydrogenase, EC 1.1.1, 1.1.1.284
   hydroxymethylglutathione + NAD+ <=> S-formylglutathionate(1-) + H+ + NADH  (cytosol)
   Genes: WP_001399967.1 or EC2733950_RS03640
   MetaNetX MNXR2062

5. S-(hydroxymethyl)glutathione:NADP+ oxidoreductase, EC 1.1.1.284
   S-(hydroxymethyl)glutathione(1-) + NADP+ <=> S-formylglutathionate(1-) + H+ + NADPH  (cytosol)
   Genes: WP_000646137.1 or (EC2733950_RS03640 or WP_001399967.1)
   MetaNetX MNXR8605

Genes: WP_001149592.1, EC2733950_RS21010, WP_001505745.1, WP_001399967.1, EC2733950_RS03640, WP_000646137.1

Subsystem: Methane metabolism